One subsystem of BPE_RA1 (Devlin-Moyer/macaw), a genome-scale metabolic model of an organism or community that the file does not name: 3 reactions and 4 genes.

1. 1D-myo-inositol 3-phosphate phosphohydrolase, EC 3.1.3.25
   H2O + 1D-myo-Inositol 3-phosphate <=> Orthophosphate + myo-Inositol  (system)
   Genes: BP1902 or BP2813

2. dTDP-beta-L-rhamnose:NADP+ 4-oxidoreductase;, EC 1.1.1.133
   NADP+ + dTDP-L-rhamnose <=> NADPH + H+ + dTDP-4-dehydro-beta-L-rhamnose  (system)
   Genes: BP0108

3. dTDP-4-dehydro-6-deoxy-alpha-D-glucose 3,5-epimerase;, EC 5.1.3.13
   dTDP-4-oxo-6-deoxy-D-glucose <=> dTDP-4-dehydro-beta-L-rhamnose  (system)
   Genes: BP0107

Subsystem: Streptomycin biosynthesis